A KEGG organism pathway
Organism: Brachybacterium sp. NBEC-018 (Prokaryotes > Bacteria > Actinomycetota > Brachybacterium)
Derived from the reference map by orthology, which does not show that the pathway is active here.
Only part of this genome's gene assignments is listed here.

[Reaction sequence 1 (genes listed for only part of it)]
Step 1: 2-Oxoglutarate + Enzyme N6-(lipoyl)lysine => [Dihydrolipoyllysine-residue succinyltransferase] S-succinyldihydrolipoyllysine. 2-Oxoglutarate + Thiamin diphosphate <=> 3-Carboxy-1-hydroxypropyl-ThPP + CO2 (R00621, EC 1.2.4.2). Catalysed by multifunctional 2-oxoglutarate metabolism enzyme: NLU66_09865. Then: 3-Carboxy-1-hydroxypropyl-ThPP + Enzyme N6-(lipoyl)lysine <=> [Dihydrolipoyllysine-residue succinyltransferase] S-succinyldihydrolipoyllysine + Thiamin diphosphate (R03316, EC 1.2.4.2). Catalysed by multifunctional 2-oxoglutarate metabolism enzyme: NLU66_09865. Alternatively: 2-Oxoglutarate + Enzyme N6-(lipoyl)lysine <=> [Dihydrolipoyllysine-residue succinyltransferase] S-succinyldihydrolipoyllysine + CO2 (R01700, EC 1.2.4.2). Catalysed by multifunctional 2-oxoglutarate metabolism enzyme: NLU66_09865.
Step 2: [Dihydrolipoyllysine-residue succinyltransferase] S-succinyldihydrolipoyllysine <=> Succinyl-CoA + Enzyme N6-(dihydrolipoyl)lysine. Succinyl-CoA + Enzyme N6-(dihydrolipoyl)lysine <=> CoA + [Dihydrolipoyllysine-residue succinyltransferase] S-succinyldihydrolipoyllysine (R02570, EC 2.3.1.61). Catalysed by multifunctional 2-oxoglutarate metabolism enzyme: NLU66_09865.
Step 3: Enzyme N6-(dihydrolipoyl)lysine <=> Enzyme N6-(lipoyl)lysine. Enzyme N6-(dihydrolipoyl)lysine + NAD+ <=> Enzyme N6-(lipoyl)lysine + NADH + H+ (R07618, EC 1.8.1.4). Catalysed by dihydrolipoyl dehydrogenase: lpdA (NLU66_11685).
Step 4: Succinyl-CoA <=> Succinate. ATP + Succinate + CoA <=> ADP + Orthophosphate + Succinyl-CoA (R00405, EC 6.2.1.5). Catalysed by succinyl-CoA synthetase alpha subunit: sucD (NLU66_15670); succinyl-CoA synthetase beta subunit: sucC (NLU66_15675).
Step 5: Succinate <=> Fumarate. Quinone + Succinate <=> Hydroquinone + Fumarate (R02164, EC 1.3.5.1). Catalysed by succinate dehydrogenase flavoprotein subunit: sdhA (NLU66_08950); succinate dehydrogenase cytochrome b subunit: sdhC (NLU66_08960).
Step 6: Fumarate <=> (S)-Malate. Reaction R01082.
Step 7: (S)-Malate => Oxaloacetate. Reaction R00342 or R00361.

[Reaction sequence 2]
Step 1: Pyruvate + Thiamin diphosphate => 2-(alpha-Hydroxyethyl)thiamine diphosphate. Pyruvate + Thiamin diphosphate <=> 2-(alpha-Hydroxyethyl)thiamine diphosphate + CO2 (R00014, EC 1.2.4.1). Catalysed by pyruvate dehydrogenase E1 component: aceE (NLU66_11545).
Step 2: 2-(alpha-Hydroxyethyl)thiamine diphosphate + Enzyme N6-(lipoyl)lysine <=> [Dihydrolipoyllysine-residue acetyltransferase] S-acetyldihydrolipoyllysine + Thiamin diphosphate (R03270, EC 1.2.4.1). Catalysed by pyruvate dehydrogenase E1 component: aceE.
Step 3: [Dihydrolipoyllysine-residue acetyltransferase] S-acetyldihydrolipoyllysine <=> Acetyl-CoA + Enzyme N6-(dihydrolipoyl)lysine. Acetyl-CoA + Enzyme N6-(dihydrolipoyl)lysine <=> CoA + [Dihydrolipoyllysine-residue acetyltransferase] S-acetyldihydrolipoyllysine (R02569, EC 2.3.1.12). Catalysed by pyruvate dehydrogenase E2 component (dihydrolipoyllysine-residue acetyltransferase): sucB (NLU66_11680).
  Alternative to steps 1-3: Pyruvate => Acetyl-CoA. Pyruvate + CoA + NAD+ <=> Acetyl-CoA + CO2 + NADH + H+ (R00209, EC 1.2.1.104). Catalysed by pyruvate dehydrogenase E1 component: aceE; dihydrolipoyl dehydrogenase: lpdA; pyruvate dehydrogenase E2 component (dihydrolipoyllysine-residue acetyltransferase): sucB.
Step 4: Enzyme N6-(dihydrolipoyl)lysine <=> Enzyme N6-(lipoyl)lysine. Reaction R07618 (lpdA), as in step 3 of reaction sequence 1.

[Reaction sequence 3 (genes listed for only part of it)]
Step 1: Oxaloacetate + Acetyl-CoA <=> Citrate. Reaction R00351.
Step 2: Citrate <=> Isocitrate. Citrate <=> cis-Aconitate + H2O (R01325, EC 4.2.1.3). Catalysed by aconitate hydratase A / 2-methylisocitrate dehydratase: acnA (NLU66_12725). Then: Isocitrate <=> cis-Aconitate + H2O (R01900, EC 4.2.1.3). Catalysed by aconitate hydratase A / 2-methylisocitrate dehydratase: acnA. Alternatively: Citrate <=> Isocitrate (R01324, EC 4.2.1.3). Catalysed by aconitate hydratase A / 2-methylisocitrate dehydratase: acnA.
Step 3: Isocitrate => 2-Oxoglutarate. Reaction R01899 then R00268 or R00267 or R00709.

This pathway is Citrate cycle (TCA cycle) - Brachybacterium sp. NBEC-018.
KEGG pathway brha00020
Class: Metabolism > Carbohydrate metabolism

[Modules complete in this genome]
  Citrate cycle, first carbon oxidation, oxaloacetate => 2-oxoglutarate (M00010)
  Citrate cycle, second carbon oxidation, 2-oxoglutarate => oxaloacetate (M00011)
  Pyruvate oxidation, pyruvate => acetyl-CoA (M00307)
